AGORA2 Klebsiella pneumoniae subsp pneumoniae KPNIH4: Pyruvate metabolism
Organism: Klebsiella pneumoniae subsp pneumoniae KPNIH4
38 reactions and 90 genes.
Reactions are grouped by the subsystem they have in other AGORA2 strains.

1. S-(2-Hydroxyacyl)glutathione hydrolase
   Water + S-(2-Hydroxyacyl)glutathione ⇌ 2-Hydroxy carboxylate + Reduced glutathione  (cytoplasm)
   Genes: WP_002916589.1

2. Lactoylglutathione Lyase, EC 4.4.1.5
   Reduced glutathione + methylglyoxal → (R)-S-lactoylglutathionate(1-)  (cytoplasm)
   Genes: KPNIH4_RS23600 or WP_002907764.1
   Rhea 19072; KEGG R02530; MetaNetX MNXR100355

3. Hydroxyacylglutathione Hydrolase, EC 3.1.2.6
   Water + (R)-S-lactoylglutathionate(1-) → Reduced glutathione + proton + D-lactate  (cytoplasm)
   Genes: KPNIH4_RS07415 or WP_004152035.1 or WP_002916589.1
   Rhea 25248; KEGG R01736; MetaNetX MNXR100353

4. D-Lactate dehydrogenase irreversible, EC 1.1.2.4, 1.1.2.5
   2 Ferricytochrome c + D-lactate → 2 Ferrocytochrome C + 2 proton + Pyruvate  (cytoplasm)
   Genes: KPNIH4_RS26715 or KPNIH4_RS22235 or WP_002912827.1
   MetaNetX MNXR68632

5. 2-aceto-2-hydroxybutanoate synthase, EC 2.2.1.6
   2-Oxobutanoate + proton + Pyruvate → (S)-2-Aceto-2-hydroxybutanoate + Carbon dioxide  (cytoplasm)
   Genes: WP_004151180.1 or WP_002915043.1
   MetaNetX MNXR76182

6. acetylenedicarboxylate carboxy-lyase (pyruvate-forming)
   Acetylenedicarboxylate + Water + proton ⇌ Carbon dioxide + Pyruvate  (cytoplasm)
   Genes: WP_002915869.1

7. 4-hydroxy-2-oxohexanoate pyruvate-lyase (propanal-forming)
   Propanal + Pyruvate ⇌ 4-Hydroxy-2-oxohexanoate  (cytoplasm)
   Genes: KPNIH4_RS22980 or WP_004151836.1

8. D-Lactate Dehydrogenase, EC 1.1.1.28
   D-lactate + Nicotinamide adenine dinucleotide ⇌ proton + Nicotinamide adenine dinucleotide - reduced + Pyruvate  (cytoplasm)
   Genes: KPNIH4_RS26715 or KPNIH4_RS22235 or WP_002912827.1 or KPNIH4_RS26715 or KPNIH4_RS22235 or WP_002912827.1
   Rhea 16372; KEGG R00704; MetaNetX MNXR101037

9. pyruvate formate lyase, EC 2.3.1.54
   Coenzyme A + Pyruvate → Acetyl-CoA + Formate  (cytoplasm)
   Genes: KPNIH4_RS16280 or KPNIH4_RS09690 or KPNIH4_RS03965 or KPNIH4_RS08495 or KPNIH4_RS08490 or KPNIH4_RS16275
   MetaNetX MNXR4175

10. acetaldehyde dehydrogenase (acetylating), EC 1.2.1.10
   Acetaldehyde + Coenzyme A + Nicotinamide adenine dinucleotide ⇌ Acetyl-CoA + proton + Nicotinamide adenine dinucleotide - reduced  (cytoplasm)
   Genes: WP_002908597.1 or KPNIH4_RS09455 or KPNIH4_RS22560
   MetaNetX MNXR353

11. Acetyl-CoA:carbon-dioxide ligase (ADP-forming), EC 6.4.1.2
   Acetyl-CoA + Carboxybiotin-carboxyl-carrier protein → Holocarboxylase (biotin covalent bound to Lys residue of apoC) + Malonyl-CoA  (cytoplasm)
   Genes: KPNIH4_RS10540 and KPNIH4_RS27380
   MetaNetX MNXR48676

12. Pyruvate-flavodoxin oxidoreductase (EC 1.2.7.-), EC 1.2.7.1
   Acetyl-CoA + Carbon dioxide + Reduced ferredoxin ⇌ Coenzyme A + Oxidized ferredoxin + proton + Pyruvate  (cytoplasm)
   Genes: KPNIH4_RS22250
   MetaNetX MNXR84837

13. pyruvate oxidase, EC 1.2.2.2
   Water + Pyruvate + Ubiquinone-8 → Acetate + Carbon dioxide + Ubiquinol-8  (cytoplasm)
   Genes: KPNIH4_RS16145
   MetaNetX MNXR55841

14. acetate kinase, EC 2.7.2.1
   Acetate + ATP ⇌ Acetyl phosphate + ADP  (cytoplasm)
   Genes: KPNIH4_RS03960 or KPNIH4_RS27285 or WP_002913195.1 or WP_002915859.1 or KPNIH4_RS03960
   MetaNetX MNXR390

15. acylphosphatase (2), EC 3.6.1.7
   Acetyl phosphate + Water → Acetate + proton + hydrogenphosphate  (cytoplasm)
   Genes: KPNIH4_RS08210
   MetaNetX MNXR461

16. phosphotransacetylase, EC 2.3.1.8
   Acetyl-CoA + hydrogenphosphate ⇌ Acetyl phosphate + Coenzyme A  (cytoplasm)
   Genes: WP_002913196.1 or KPNIH4_RS27290 or WP_002913722.1
   MetaNetX MNXR4502

17. pyruvate decarboxylase, EC 4.1.1.1
   proton + Pyruvate → Acetaldehyde + Carbon dioxide  (cytoplasm)
   Genes: KPNIH4_RS27555 or KPNIH4_RS27555
   MetaNetX MNXR4550

18. pyruvate oxidase, EC 1.2.3.3
   proton + O2 + hydrogenphosphate + Pyruvate → Acetyl phosphate + Carbon dioxide + Hydrogen peroxide  (cytoplasm)
   Genes: WP_002896406.1
   MetaNetX MNXR4372

19. Formate-hydrogen lyase, EC 1.2.1.2, 1.12.1.2
   Formate + proton → Carbon dioxide + Hydrogen  (cytoplasm)
   MetaNetX MNXR68996

20. D-lactate dehydrogenase, EC 1.1.2.4
   D-lactate + Ubiquinone-8 → Pyruvate + Ubiquinol-8  (cytoplasm)
   Genes: KPNIH4_RS22235 or KPNIH4_RS26715 or WP_002912827.1
   MetaNetX MNXR69308

21. L-Citramalyl-CoA hydro-lyase
   (3S)-citramalyl-CoA(5-) ⇌ Water + itaconyl-CoA(5-)  (cytoplasm)
   Genes: KPNIH4_RS12620

22. aldehyde dehydrogenase (aminoacetaldehyde, nad[c]), EC 1.2.1.3
   Aminoacetaldehyde + Water + Nicotinamide adenine dinucleotide ⇌ Glycine + 2 proton + Nicotinamide adenine dinucleotide - reduced  (cytoplasm)
   Genes: WP_004151568.1 or WP_004150814.1 or WP_004152003.1 or WP_004151035.1 or WP_004151810.1 or WP_004151779.1 or KPNIH4_RS06500 or KPNIH4_RS14190 or WP_002915818.1 or WP_002901243.1 or KPNIH4_RS25530
   MetaNetX MNXR27865

23. acetoin dehydrogenase, EC 1.1.1.5
   (R)-Acetoin + Nicotinamide adenine dinucleotide → Diacetyl + proton + Nicotinamide adenine dinucleotide - reduced  (cytoplasm)
   Genes: KPNIH4_RS23260
   MetaNetX MNXR15024

24. (R)-Acetoin racemase
   (R)-Acetoin ⇌ (S)-Acetoin  (cytoplasm)
   Genes: KPNIH4_RS17065 or WP_002920259.1 or KPNIH4_RS11365 or KPNIH4_RS20800

25. 2-Oxogluterate synthase, EC 1.2.4.2, 1.8.1.4, 2.3.1.61
   Carbon dioxide + Nicotinamide adenine dinucleotide - reduced + Succinyl-CoA → 2-Oxoglutarate + Coenzyme A + Nicotinamide adenine dinucleotide  (cytoplasm)
   Genes: KPNIH4_RS20545 or KPNIH4_RS20550 or WP_004151782.1
   MetaNetX MNXR595

26. alcohol dehydrogenase (glycerol), EC 1.1.1.1
   D-Glyceraldehyde + proton + Nicotinamide adenine dinucleotide - reduced ⇌ Glycerol + Nicotinamide adenine dinucleotide  (cytoplasm)
   Genes: KPNIH4_RS05590 or WP_002901258.1 or WP_004151585.1 or KPNIH4_RS21365 or KPNIH4_RS0127815 or KPNIH4_RS16680 or WP_002886990.1 or WP_002901714.1 or KPNIH4_RS15235 or KPNIH4_RS07930 or WP_002904422.1 or WP_004151164.1 or KPNIH4_RS22560 or WP_004151427.1
   MetaNetX MNXR68334

27. alcohol dehydrogenase Propanal
   proton + Nicotinamide adenine dinucleotide - reduced + Propanal ⇌ Nicotinamide adenine dinucleotide + 1-Propanol  (cytoplasm)
   Genes: WP_004150927.1 or KPNIH4_RS19315

28. Dihydroxyacetone phosphotransferase, EC 2.7.1.121
   glycerone + Phosphoenolpyruvate → Dihydroxyacetone phosphate + Pyruvate  (cytoplasm)
   Genes: KPNIH4_RS19280 or KPNIH4_RS19280 or KPNIH4_RS19280 or KPNIH4_RS19285 or KPNIH4_RS19280 or KPNIH4_RS19290
   MetaNetX MNXR1539

29. Methylglyoxal Synthase, EC 4.2.3.3
   Dihydroxyacetone phosphate → methylglyoxal + hydrogenphosphate  (cytoplasm)
   Genes: KPNIH4_RS08180 or WP_002898432.1
   Rhea 17940; KEGG R01016; MetaNetX MNXR101551

30. 2-Hydroxyethylenedicarboxylate hydro-lyase
   enol-Oxaloacetate ⇌ Acetylenedicarboxylate + Water  (cytoplasm)
   Genes: WP_002915869.1

31. Lactaldehyde Dehydrogenase, EC 1.2.1.22
   Water + (S)-lactaldehyde + Nicotinamide adenine dinucleotide → 2 proton + L-lactate + Nicotinamide adenine dinucleotide - reduced  (cytoplasm)
   Genes: KPNIH4_RS12075 or KPNIH4_RS22020
   Rhea 14280; KEGG R01446; MetaNetX MNXR101018

32. S lactate acetaldehyde lyase formate forming
   L-lactate → Acetaldehyde + Formate  (cytoplasm)
   Genes: KPNIH4_RS17075 or KPNIH4_RS18165

33. L-Lactate dehydrogenase, irreversible
   2 Ferricytochrome c + L-lactate → 2 Ferrocytochrome C + 2 proton + Pyruvate  (cytoplasm)
   Genes: KPNIH4_RS07220 or KPNIH4_RS16700 or KPNIH4_RS22840 or WP_002904491.1

34. L-Lactate dehydrogenase (ubiquinone), EC 1.1.2.3
   L-lactate + Ubiquinone-8 → Pyruvate + Ubiquinol-8  (cytoplasm)
   Genes: KPNIH4_RS22840 or WP_002904491.1 or KPNIH4_RS16700 or KPNIH4_RS07220
   MetaNetX MNXR55668

35. L-Lactate dehydrogenase (menaquinone), EC 1.1.2.3
   L-lactate + Menaquinone 8 → Menaquinol 8 + Pyruvate  (cytoplasm)
   Genes: KPNIH4_RS16700 or KPNIH4_RS07220 or KPNIH4_RS22840 or WP_002904491.1
   MetaNetX MNXR69304

36. Lactaldehyde reductase (glycolaldehyde)
   glycolaldehyde + proton + Nicotinamide adenine dinucleotide - reduced ⇌ 1,2-Ethanediol + Nicotinamide adenine dinucleotide  (cytoplasm)
   Genes: WP_004151075.1 or WP_002882871.1 or KPNIH4_RS26325
   MetaNetX MNXR14888

37. Malic Enzyme (NADP), EC 1.1.1.40
   L-malate + Nicotinamide adenine dinucleotide phosphate → Carbon dioxide + Nicotinamide adenine dinucleotide phosphate - reduced + Pyruvate  (cytoplasm)
   Genes: KPNIH4_RS09415
   Rhea 18256; KEGG R00216; MetaNetX MNXR101443

38. phosphoenolpyruvate carboxylase, EC 4.1.1.31
   Carbon dioxide + Water + Phosphoenolpyruvate → proton + Oxaloacetate + hydrogenphosphate  (cytoplasm)
   Genes: WP_004151857.1 or KPNIH4_RS12270